One subsystem of Enterobacter-Hormaechei (paromita98/RECONSTRUCTION-OF-GENOME-SCALE-METABOLIC-MODEL), a genome-scale metabolic model of Enterobacter hormaechei: 4 reactions and 2 genes.

1. S-Adenosyl-L-methionine:uroporphyrin-III C-methyltransferase, EC 2.1.1.107
   2 S-Adenosyl-L-methionine + UroporphyrinogenIII <-> H+ + 2 S-Adenosyl-homocysteine + Precorrin 2  (cytosol)
   Genes: NZ_CP035385_1_3698790_3697486 or NZ_CP035385_1_4403622_4404989
   KEGG R03194; MetaNetX MNXR105137

2. S-adenosyl-L-methionine:uroporphyrinogen-III C-methyltransferase, EC 2.1.1.107
   S-Adenosyl-L-methionine + UroporphyrinogenIII <-> H+ + S-Adenosyl-homocysteine + Precorrin 1  (cytosol)
   Genes: NZ_CP035385_1_3698790_3697486 or NZ_CP035385_1_4403622_4404989
   KEGG R07237; MetaNetX MNXR110922

3. S-adenosyl-L-methionine:precorrin-1 C-methyltransferase, EC 2.1.1.107
   S-Adenosyl-L-methionine + Precorrin 1 <-> S-Adenosyl-homocysteine + Precorrin 2  (cytosol)
   Genes: NZ_CP035385_1_3698790_3697486 or NZ_CP035385_1_4403622_4404989
   KEGG R07238; MetaNetX MNXR110923

4. S-Adenosyl-L-methionine:uroporphyrin-III C-methyltransferase, EC 1.3.1.76
   NAD + Precorrin 2 -> 2 H+ + NADH + Sirohydrochlorin  (cytosol)
   Genes: NZ_CP035385_1_3698790_3697486 or NZ_CP035385_1_4403622_4404989
   KEGG R03947; MetaNetX MNXR104373

Genes: NZ_CP035385_1_3698790_3697486, NZ_CP035385_1_4403622_4404989

Subsystem: cob(II)yrinate a,c-diamide biosynthesis I (early cobalt insertion)